Cardiolipin Biosynthesis CL(22:5(4Z,7Z,10Z,13Z,16Z)/16:1(9Z)/22:5(7Z,10Z,13Z,16Z,19Z)/18:2(9Z,12Z)) (SMP0080056, PW081072)

Organism: Bos taurus
Category: Metabolic

Description
Cardiolipin (CL) is an important component of the inner mitochondrial membrane where it constitutes about 20% of the total lipid composition. It is essential for the optimal function of numerous enzymes that are involved in mitochondrial energy metabolism. (Wikipedia) Cardiolipin biosynthesis occurs mainly in the mitochondria, but there also exists an alternative synthesis route for CDP-diacylglycerol that takes place in the endoplasmic reticulum. This second route may supplement this pathway. All membrane-localized enzymes are coloured dark green in the image. First, dihydroxyacetone phosphate (or glycerone phosphate) from glycolysis is used by the cytosolic enzyme glycerol-3-phosphate dehydrogenase [NAD(+)] to synthesize sn-glycerol 3-phosphate. Second, the mitochondrial outer membrane enzyme glycerol-3-phosphate acyltransferase esterifies an acyl-group to the sn-1 position of sn-glycerol 3-phosphate to form 1-acyl-sn-glycerol 3-phosphate (lysophosphatidic acid or LPA). Third, the enzyme 1-acyl-sn-glycerol-3-phosphate acyltransferase converts LPA into phosphatidic acid (PA or 1,2-diacyl-sn-glycerol 3-phosphate) by esterifying an acyl-group to the sn-2 position of the glycerol backbone. PA is then transferred to the inner mitochondrial membrane to continue cardiolipin synthesis. Fourth, magnesium-dependent phosphatidate cytidylyltransferase catalyzes the conversion of PA into CDP-diacylglycerol. Fifth, CDP-diacylglycerol--glycerol-3-phosphate 3-phosphatidyltransferase synthesizes phosphatidylglycerophosphate (PGP). Sixth, phosphatidylglycerophosphatase and protein-tyrosine phosphatase dephosphorylates PGP to form phosphatidylglycerol (PG). Last, cardiolipin synthase catalyzes the synthesis of cardiolipin by transferring a phosphatidyl group from a second CDP-diacylglycerol to PG. It requires a divalent metal cation cofactor.

Reactions and transport
1. NADH + Dihydroxyacetone phosphate + Hydrogen Ion => NAD + Glycerol 3-phosphate; catalysed by Glycerol-3-phosphate dehydrogenase [NAD(+)], cytoplasmic (GPD1)
2. Osbondoyl-CoA + Glycerol 3-phosphate => Coenzyme A + LPA(22:5(4Z,7Z,10Z,13Z,16Z)/0:0); catalysed by Dihydroxyacetone phosphate acyltransferase (GNPAT)
3. LPA(22:5(4Z,7Z,10Z,13Z,16Z)/0:0) + Palmitoleyl-CoA => Coenzyme A + PA(22:5(4Z,7Z,10Z,13Z,16Z)/16:1(9Z)); catalysed by 1-acyl-sn-glycerol-3-phosphate acyltransferase delta (AGPAT4)
4. Transport: PA(22:5(4Z,7Z,10Z,13Z,16Z)/16:1(9Z)) [Mitochondrial Outer Membrane] => PA(22:5(4Z,7Z,10Z,13Z,16Z)/16:1(9Z)) [Mitochondrial Inner Membrane]
5. Cytidine triphosphate + PA(22:5(4Z,7Z,10Z,13Z,16Z)/16:1(9Z)) => CDP-DG(22:5(4Z,7Z,10Z,13Z,16Z)/16:1(9Z)) + Pyrophosphate; catalysed by Phosphatidate cytidylyltransferase 2 (CDS2); EC 2.7.7.41
6. CDP-DG(22:5(4Z,7Z,10Z,13Z,16Z)/16:1(9Z)) + Glycerol 3-phosphate => Cytidine monophosphate + PGP(22:5(4Z,7Z,10Z,13Z,16Z)/16:1(9Z)); catalysed by CDP-diacylglycerol--glycerol-3-phosphate 3-phosphatidyltransferase, mitochondrial (PGS1); EC 2.7.8.5
7. Water + PGP(22:5(4Z,7Z,10Z,13Z,16Z)/16:1(9Z)) => PG(22:5(4Z,7Z,10Z,13Z,16Z)/16:1(9Z)) + Phosphate; catalysed by Protein tyrosine phosphatase, mitochondrial 1 (PTPMT1)
8. CDP-DG(22:5(7Z,10Z,13Z,16Z,19Z)/18:2(9Z,12Z)) + PG(22:5(4Z,7Z,10Z,13Z,16Z)/16:1(9Z)) => Cytidine monophosphate + CL(22:5(4Z,7Z,10Z,13Z,16Z)/16:1(9Z)/22:5(7Z,10Z,13Z,16Z,19Z)/18:2(9Z,12Z)); catalysed by CRLS1 protein (CRLS1)

Linked pathways
Glycolysis via Dihydroxyacetone phosphate

Proteins
Glycerol-3-phosphate dehydrogenase [NAD(+)], cytoplasmic (GPD1, Q5EA88); Phosphatidate cytidylyltransferase 2 (CDS2, A0JNC1); Dihydroxyacetone phosphate acyltransferase (GNPAT, A4IF87); CDP-diacylglycerol--glycerol-3-phosphate 3-phosphatidyltransferase, mitochondrial (PGS1, Q2KJ28); CRLS1 protein (CRLS1, A5PJS7); Protein tyrosine phosphatase, mitochondrial 1 (PTPMT1, Q2NKZ7); 1-acyl-sn-glycerol-3-phosphate acyltransferase delta (AGPAT4, Q5E9R2)

Metabolites
CDP-DG(22:5(4Z,7Z,10Z,13Z,16Z)/16:1(9Z)); CDP-DG(22:5(7Z,10Z,13Z,16Z,19Z)/18:2(9Z,12Z)); CL(22:5(4Z,7Z,10Z,13Z,16Z)/16:1(9Z)/22:5(7Z,10Z,13Z,16Z,19Z)/18:2(9Z,12Z)); Coenzyme A; Cytidine monophosphate; Cytidine triphosphate; Dihydroxyacetone phosphate; Glycerol 3-phosphate; Hydrogen Ion; LPA(22:5(4Z,7Z,10Z,13Z,16Z)/0:0); NAD; NADH; Osbondoyl-CoA; PA(22:5(4Z,7Z,10Z,13Z,16Z)/16:1(9Z)); PG(22:5(4Z,7Z,10Z,13Z,16Z)/16:1(9Z)); PGP(22:5(4Z,7Z,10Z,13Z,16Z)/16:1(9Z)); Palmitoleyl-CoA; Phosphate; Pyrophosphate; Water